One subsystem of Path2Models BMID000000140642, a genome-scale metabolic model of Rothia dentocariosa (strain ATCC 17931 / CDC X599 / XDIA): 24 reactions and 20 genes.
The model assigns no subsystems; reactions are grouped by the KEGG pathway of their KEGG reaction, so a group may be only a fragment of its pathway. Arrows are two-way because the pipeline did not curate directions.

1. dihydrofolate:NAD+ oxidoreductase, EC 1.5.1.3
   H(+) + NADH(2-) + folate <=> dihydrofolate(2-) + NAD(+)  (intracellular)
   Genes: HMPREF0733_RS01765 [HMPREF0733_10373]

2. 5,6,7,8-tetrahydrofolate:NAD+ oxidoreductase, EC 1.5.1.3
   H(+) + NADH(2-) + dihydrofolate(2-) <=> (6S)-5,6,7,8-tetrahydrofolate + NAD(+)  (intracellular)
   Genes: HMPREF0733_RS01765 [HMPREF0733_10373]

3. 5,6,7,8-tetrahydrofolate:NAD+ oxidoreductase, EC 1.5.1.3
   2 H(+) + 2 NADH(2-) + folate <=> (6S)-5,6,7,8-tetrahydrofolate + 2 NAD(+)  (intracellular)
   Genes: HMPREF0733_RS01765 [HMPREF0733_10373]

4. 5,6,7,8-tetrahydrofolate:NADP+ oxidoreductase, EC 1.5.1.3
   H(+) + dihydrofolate(2-) + NADPH <=> NADP(+) + (6S)-5,6,7,8-tetrahydrofolate  (intracellular)
   Genes: HMPREF0733_RS01765 [HMPREF0733_10373] or MetaCyc_GHPW_377_MONOMER or MetaCyc_GHPW_2092_MONOMER

5. dihydrofolate:NADP+ oxidoreductase, EC 1.5.1.3
   H(+) + NADPH + folate <=> dihydrofolate(2-) + NADP(+)  (intracellular)
   Genes: HMPREF0733_RS01765 [HMPREF0733_10373]

6. 7,8-dihydropteroate:L-glutamate ligase (ADP-forming), EC 6.3.2.12, 6.3.2.17
   H(+) + dihydrofolate(2-) + ADP + phosphate <=> ATP + L-glutamate + 7,8-dihydropteroate  (intracellular)
   Genes: HMPREF0733_RS09955 [HMPREF0733_12077] or MetaCyc_GHPW_2132_MONOMER

7. 2-amino-4-hydroxy-6-hydroxymethyl-7,8-dihydropteridine-diphosphate:4-aminobenzoate 2-amino-4-hydroxydihydropteridine-6-methenyltransferase, EC 2.5.1.15
   2-Amino-4-hydroxy-6-hydroxymethyl-7,8-dihydropteridine diphosphate + 4-aminobenzoate <=> diphosphate(3-) + 7,8-dihydropteroate  (intracellular)
   Genes: folP [HMPREF0733_10714] or MetaCyc_GHPW_729_MONOMER

8. 2-amino-4-hydroxy-6-hydroxymethyl-7,8-dihydropteridine:4-aminobenzoate 2-amino-4-hydroxydihydropteridine-6-methenyltransferase, EC 2.5.1.15
   H2O + 7,8-dihydropteroate <=> 4-aminobenzoate + 2-amino-6-(hydroxymethyl)-7,8-dihydropteridin-4-ol  (intracellular)
   Genes: folP [HMPREF0733_10714]

9. ATP:2-amino-4-hydroxy-6-hydroxymethyl-7,8-dihydropteridine 6'-pyrophosphotransferase, EC 2.7.6.3
   H(+) + 2-Amino-4-hydroxy-6-hydroxymethyl-7,8-dihydropteridine diphosphate + AMP <=> ATP + 2-amino-6-(hydroxymethyl)-7,8-dihydropteridin-4-ol  (intracellular)
   Genes: folK [HMPREF0733_10712] or MetaCyc_GHPW_727_MONOMER

10. 2-amino-4-hydroxy-6-(D-erythro-1,2,3-trihydroxypropyl)-7,8-dihydropteridine glycolaldehyde-lyase, EC 4.1.2.25
   7,8-dihydroneopterin <=> glycolaldehyde + 2-amino-6-(hydroxymethyl)-7,8-dihydropteridin-4-ol  (intracellular)
   Genes: folB [HMPREF0733_10713] or MetaCyc_GHPW_728_MONOMER

11. 4-amino-4-deoxychorismate pyruvate-lyase, EC 4.1.3.38
   H(+) + pyruvate + 4-aminobenzoate <=> 4-amino-4-deoxychorismate(1-)  (intracellular)
   Genes: HMPREF0733_RS06245 [HMPREF0733_11319] or MetaCyc_GHPW_2056_MONOMER

12. chorismate:L-glutamine aminotransferase, EC 2.6.1.85
   chorismate(2-) + L-glutamine zwitterion <=> 4-amino-4-deoxychorismate(1-) + L-glutamate  (intracellular)
   Genes: HMPREF0733_RS03805 [HMPREF0733_10807] or MetaCyc_GHPW_1357_MONOMER or MetaCyc_GHPW_822_MONOMER

13. Tetrahydrofolyl-[Glu](n):L-glutamate gamma-ligase (ADP-forming), EC 6.3.2.17
   Tetrahydrofolyl-[Glu](n) + ATP + L-glutamate <=> Tetrahydrofolyl-[Glu](n) + ADP + phosphate  (intracellular)
   Genes: HMPREF0733_RS09955 [HMPREF0733_12077]

14. Tetrahydrofolate:L-glutamate gamma-ligase (ADP-forming), EC 6.3.2.17
   ATP + (6S)-5,6,7,8-tetrahydrofolate + L-glutamate <=> a tetrahydrofolate-glutamate + ADP + phosphate  (intracellular)
   Genes: HMPREF0733_RS09955 [HMPREF0733_12077]

15. GTP 8,9-lyase (cyclic pyranopterin monophosphate-forming), EC 4.1.99.18
   H2O + GTP <=> diphosphate(3-) + cyclic pyranopterin monophosphate hydrate  (intracellular)
   Genes: moaC [HMPREF0733_10328] or moaA [HMPREF0733_10332]

16. R09395
   cyclic pyranopterin monophosphate hydrate + 2 a sulfur acceptor <=> Molybdopterin  (intracellular)
   Genes: HMPREF0733_RS01535 [HMPREF0733_10326]

17. R04638, EC 3.6.1.-, 3.6.1.n4
   H2O + 7,8-dihydroneopterin 3'-triphosphate(4-) <=> H(+) + diphosphate(3-) + 7,8-dihydroneopterin 3'-phosphate(2-)  (intracellular)

18. R04621, EC 3.6.1.-
   phosphate + 7,8-dihydroneopterin <=> 7,8-dihydroneopterin 3'-phosphate(2-) + H2O  (intracellular)

19. 5,6,7,8-tetrahydrofolate:NADP+ oxidoreductase, EC 1.5.1.3
   2 H(+) + 2 NADPH + folate <=> 2 NADP(+) + (6S)-5,6,7,8-tetrahydrofolate  (intracellular)
   Genes: HMPREF0733_RS01765 [HMPREF0733_10373]

20. 7-aminomethyl-7-carbaguanine:NADP+ oxidoreductase, EC 1.7.1.13
   3 H(+) + 7-cyano-7-deazaguanine + 2 NADPH <=> 7-ammoniomethyl-7-deazaguanine + 2 NADP(+)  (intracellular)

21. 2-Amino-4-hydroxy-6-(erythro-1,2,3-trihydroxypropyl) dihydropteridine triphosphate hydrolase, EC 3.5.4.16
   H(+) + H2O + 7,8-dihydroneopterin 3'-triphosphate(4-) <=> 2,5-Diamino-6-(5'-triphosphoryl-3',4'-trihydroxy-2'-oxopentyl)- amino-4-oxopyrimidine  (intracellular)
   Genes: folE [HMPREF0733_10717]

22. 2,5-Diaminopyrimidine nucleoside triphosphate mutase, EC 3.5.4.16
   H(+) + triaminopyrimidine triphosphate <=> 2,5-Diamino-6-(5'-triphosphoryl-3',4'-trihydroxy-2'-oxopentyl)- amino-4-oxopyrimidine  (intracellular)
   Genes: folE [HMPREF0733_10717]

23. GTP 8,9-hydrolase, EC 3.5.4.16
   H(+) + H2O + GTP <=> Formamidopyrimidine nucleoside triphosphate  (intracellular)
   Genes: folE [HMPREF0733_10717]

24. formamidopyrimidine nucleoside triphosphate amidohydrolase, EC 3.5.4.16
   H2O + Formamidopyrimidine nucleoside triphosphate <=> 2 H(+) + formate + triaminopyrimidine triphosphate  (intracellular)
   Genes: folE [HMPREF0733_10717]

Genes: HMPREF0733_RS01765, MetaCyc_GHPW_377_MONOMER, MetaCyc_GHPW_2092_MONOMER, HMPREF0733_RS03805, MetaCyc_GHPW_1357_MONOMER, MetaCyc_GHPW_822_MONOMER, HMPREF0733_RS06245, MetaCyc_GHPW_2056_MONOMER, HMPREF0733_RS09955, MetaCyc_GHPW_2132_MONOMER, folP, MetaCyc_GHPW_729_MONOMER, folK, MetaCyc_GHPW_727_MONOMER, folB, MetaCyc_GHPW_728_MONOMER, folE, moaC, moaA, HMPREF0733_RS01535

Subsystem: Folate biosynthesis